One subsystem of KBase model GCF_000973545.1, a genome-scale metabolic model of Blochmannia endosymbiont of Camponotus (Colobopsis) obliquus: 26 reactions and 17 genes.
The model file names no subsystems; reactions are grouped by the subsystem or pathway that their identifiers have in BiGG, VMH, KEGG or MetaCyc, so a group may be only a fragment of its pathway.

reaction | equation | compartment | EC | gene rule | PMID
ATP:CMP phosphotransferase | ATP + CMP + H+ <-> ADP + CDP | cytosol | 2.7.4.14, 2.7.4.25 | BOBLI757_RS01915 | -
2'-Deoxycytidine diphosphate:oxidized-thioredoxin 2'-oxidoreductase | CDP + trdrd -> H2O + dCDP + trdox | cytosol | 1.17.4.1 | BOBLI757_RS02420 or BOBLI757_RS02415 | -
ATP:dCDP phosphotransferase | ATP + dCDP <-> ADP + dCTP | cytosol | 2.7.4.6 | BOBLI757_RS02690 | -
ATP:dCMP phosphotransferase | ATP + H+ + dCMP <-> ADP + dCDP | cytosol | 2.7.4.14, 2.7.4.25 | BOBLI757_RS01915 | -
NADPH:oxidized-thioredoxin oxidoreductase | NADPH + H+ + trdox <-> NADP + trdrd | cytosol | 1.6.4.5, 1.8.1.9 | BOBLI757_RS01950 | -
2'-Deoxyuridine 5'-diphosphate:oxidized-thioredoxin 2'-oxidoreductase | UDP + trdrd -> H2O + dUDP + trdox | cytosol | 1.17.4.1 | BOBLI757_RS02420 or BOBLI757_RS02415 | -
ATP:dUDP phosphotransferase | ATP + dUDP <-> ADP + dUTP | cytosol | 2.7.4.6 | BOBLI757_RS02690 | -
dUTP nucleotidohydrolase | H2O + dUTP -> PPi + 2 H+ + dUMP | cytosol | 3.6.1.19, 3.6.1.23 | BOBLI757_RS03105 | -
ATP:deoxyuridine 5'-phosphotransferase | ATP + Deoxyuridine <-> ADP + H+ + dUMP | cytosol | 2.7.1.21 | BOBLI757_RS02185 | -
5,10-Methylenetetrahydrofolate:dUMP C-methyltransferase | 5-10-Methylenetetrahydrofolate + dUMP -> dTMP + Dihydrofolate | cytosol | 2.1.1.45 | - | -
ATP:thymidine 5'-phosphotransferase | ATP + Thymidine <-> ADP + H+ + dTMP | cytosol | 2.7.1.21 | BOBLI757_RS02185 | -
ATP:dTMP phosphotransferase | ATP + H+ + dTMP <-> ADP + dTDP | cytosol | 2.7.4.12, 2.7.4.13, 2.7.4.9 | BOBLI757_RS02020 | -
ATP:dTDP phosphotransferase | ATP + dTDP <-> ADP + TTP | cytosol | 2.7.4.6 | BOBLI757_RS02690 | -
ATP:CDP phosphotransferase | ATP + CDP <-> ADP + CTP | cytosol | 2.7.4.6 | BOBLI757_RS02690 | -
UTP:ammonia ligase(ADP-forming) | ATP + NH3 + UTP <-> ADP + Phosphate + CTP + 2 H+ | cytosol | 6.3.4.2 | BOBLI757_RS00775 | -
ITP:cytidine 5'-phosphotransferase | ITP + Cytidine <-> CMP + H+ + IDP | cytosol | 2.7.1.48 | BOBLI757_RS01915 | -
uracil hydro-lyase (adding D-ribose 5-phosphate;pseudouridine-5'-phosphate-forming) | Uracil + ribose-5-phosphate -> H2O + Pseudouridine 5'-phosphate | cytosol | 3.2.-.-, 4.2.1.70 | (BOBLI757_RS00525 and BOBLI757_RS02505) or (BOBLI757_RS00905 and BOBLI757_RS02060) | -
UMP:diphosphate phospho-alpha-D-ribosyltransferase | Uracil + PRPP -> PPi + H+ + UMP | cytosol | 2.4.2.9 | BOBLI757_RS02610 | -
ATP:UMP phosphotransferase | ATP + H+ + UMP -> ADP + UDP | cytosol | 2.7.4.14, 2.7.4.22, 2.7.4.4 | - | -
hydrogen-carbonate:L-glutamine amido-ligase (ADP-forming, carbamate-phosphorylating) | H2O + 2 ATP + L-Glutamine + H2CO3 -> 2 ADP + Phosphate + L-Glutamate + 2 H+ + Carbamoylphosphate | cytosol | 6.3.5.5 | BOBLI757_RS02865 and BOBLI757_RS00610 and BOBLI757_RS00605 | -
ATP:UDP phosphotransferase | ATP + UDP <-> ADP + UTP | cytosol | 2.7.4.6 | BOBLI757_RS02690 | -
UTP:L-glutamine amido-ligase (ADP-forming) | H2O + ATP + L-Glutamine + UTP -> ADP + Phosphate + L-Glutamate + CTP + 2 H+ | cytosol | 6.3.4.2 | BOBLI757_RS00775 | -
(S)-Dihydroorotate amidohydrolase | H+ + N-Carbamoyl-L-aspartate -> H2O + S-Dihydroorotate | cytosol | 3.5.2.3 | - | -
(S)-dihydroorotate:fumarate oxidoreductase | O2 + S-Dihydroorotate -> H2O2 + Orotate | cytosol | 1.3.3.1, 1.3.98.1 | - | -
Orotidine-5'-phosphate:diphosphate phospho-alpha-D-ribosyl-transferase | PRPP + Orotate -> PPi + H+ + Orotidylic acid | cytosol | 2.4.2.10 | - | -
orotidine-5'-phosphate carboxy-lyase (UMP-forming) | H+ + Orotidylic acid -> CO2 + UMP | cytosol | 4.1.1.23 | - | -

Subsystem: Pyrimidine metabolism